Path2Models BMID000000140913: Propanoate metabolism
Organism: Francisella tularensis subsp. tularensis TIGB03
5 reactions and 8 genes.
The model assigns no subsystems; reactions are grouped by the KEGG pathway of their KEGG reaction, so a group may be only a fragment of its pathway. Arrows are two-way because the pipeline did not curate directions.

- H(+) + malonyl-CoA(5-) + ADP + phosphate <=> acetyl-CoA(4-) + ATP + bicarbonate in the intracellular. Acetyl-CoA:carbon-dioxide ligase (ADP-forming) (EC 6.4.1.2), encoded by FTU_0429 or FTU_0523 or FTU_0524 or FTU_1513. KEGG R00742.
- ATP + propionate <=> propanoyl phosphate + ADP in the intracellular. ATP:propanoate phosphotransferase (EC 2.7.2.1, 2.7.2.15), encoded by FTU_1755. KEGG R01353.
- CoA + propanoyl phosphate <=> propionyl-CoA(4-) + phosphate in the intracellular. propanoyl-CoA:phosphate propanoyltransferase (EC 2.3.1.8, 2.3.1.n10), encoded by FTU_1756. KEGG R00921.
- ADP + phosphate + succinyl-CoA(5-) <=> CoA + succinate(2-) + ATP in the intracellular. Succinate:CoA ligase (ADP-forming) (EC 6.2.1.4, 6.2.1.5), encoded by FTU_0553 or FTU_0554. KEGG R00405.
- H(+) + CoA + succinate(2-) + GTP <=> GDP(2-) + phosphate + succinyl-CoA(5-) in the intracellular. Succinate:CoA ligase (GDP-forming) (EC 6.2.1.4), encoded by FTU_0553 or FTU_0554. KEGG R00432.

Genes: FTU_0553, FTU_0554, FTU_0429, FTU_0523, FTU_0524, FTU_1513, FTU_1756, FTU_1755